Results_151006_Anaerobic_0.25_iMM904_NADcorrected_1127_FTHFLm_g_m_n_c (tlawrence3/Tasmanian-Devil): Tryptophan metabolism
Organism: Saccharomyces cerevisiae S288C
3 reactions and 3 genes.
The model file names no subsystems; reactions are grouped by the subsystem or pathway that their identifiers have in BiGG, VMH, KEGG or MetaCyc, so a group may be only a fragment of its pathway.

1. Acetyl CoA C acetyltransferase  mitochondrial (R_ACACT1m), EC 2.3.1.9
   2 Acetyl_CoA -> Acetoacetyl_CoA + Coenzyme_A  (mitochondrion)
   Genes: ERG10

2. Quinolinate Synthase  Eukaryotic (R_QUILSYN)
   2 Amino 3 carboxymuconate semialdehyde -> Quinolinate  (cytosol)

3. Tryptophan transaminase (R_TRPTA), EC 2.6.1.27
   2_Oxoglutarate + L_Tryptophan <-> L_Glutamate + Indolepyruvate  (cytosol)
   Genes: ARO8 or ARO9

Genes: ERG10, ARO8, ARO9